Pathway: Biosynthesis of secondary metabolites - Sphingomonas sp. LK11 (part 2 of 3)
KEGG pathway splk01110
Organism: Sphingomonas sp. LK11 (Prokaryotes > Bacteria > Alphaproteobacteria > Sphingomonas)
The steps and any description are KEGG's general ones. This genome's genes are matched to them by orthology.

Ubiquinone biosynthesis, prokaryotes, chorismate (+ polyprenyl-PP) => ubiquinol (module M00117, partly present)
(7) 2-Methoxy-6-all-trans-polyprenyl-1,4-benzoquinol <=> 5-Methoxy-2-methyl-3-(all-trans-polyprenyl)benzene-1,4-diol. S-Adenosyl-L-methionine + 2-Methoxy-6-all-trans-polyprenyl-1,4-benzoquinol <=> S-Adenosyl-L-homocysteine + 5-Methoxy-2-methyl-3-(all-trans-polyprenyl)benzene-1,4-diol (R09737, EC 2.1.1.201). Catalysed by demethylmenaquinone methyltransferase / 2-methoxy-6-polyprenyl-1,4-benzoquinol methylase: ubiE (AV944_06470).
(8) 5-Methoxy-2-methyl-3-(all-trans-polyprenyl)benzene-1,4-diol <=> 3-Demethylubiquinol. 5-Methoxy-2-methyl-3-(all-trans-polyprenyl)benzene-1,4-diol + Reduced acceptor + Oxygen <=> 3-Demethylubiquinol + Acceptor + H2O (R12067, EC 1.14.99.60). Catalysed by 3-demethoxyubiquinol 3-hydroxylase: AV944_16470.
(9) 3-Demethylubiquinol <=> Ubiquinol. S-Adenosyl-L-methionine + 3-Demethylubiquinol <=> S-Adenosyl-L-homocysteine + Ubiquinol (R12657, EC 2.1.1.64). Catalysed by 2-polyprenyl-6-hydroxyphenyl methylase / 3-demethylubiquinone-9 3-methyltransferase: AV944_02890.

Siroheme biosynthesis, glutamyl-tRNA => siroheme (module M00846, partly present)
(1) L-Glutamyl-tRNA(Glu) <=> (S)-4-Amino-5-oxopentanoate. Reaction R04109. No gene is listed for this step.
(2) (S)-4-Amino-5-oxopentanoate <=> 5-Aminolevulinate. Reaction R02272 (AV944_05725), as in step 3 of module M00121.
(3) 5-Aminolevulinate <=> Porphobilinogen. Reaction R00036 (AV944_12060), as in step 4 of module M00121.
(4) Porphobilinogen <=> Hydroxymethylbilane. Reaction R00084. No gene is listed for this step.
(5) Hydroxymethylbilane <=> Uroporphyrinogen III. Reaction R03165 (AV944_02145), as in step 6 of module M00121.
(6) Uroporphyrinogen III <=> Precorrin 2. 2 S-Adenosyl-L-methionine + Uroporphyrinogen III <=> 2 S-Adenosyl-L-homocysteine + Precorrin 2 (R03194, EC 2.1.1.107). Catalysed by uroporphyrin-III C-methyltransferase / precorrin-2 dehydrogenase / sirohydrochlorin ferrochelatase: AV944_03450; uroporphyrin-III C-methyltransferase: AV944_03220, AV944_05585, AV944_15445.
(7) Precorrin 2 <=> Sirohydrochlorin. Precorrin 2 + NAD+ <=> Sirohydrochlorin + NADH + H+ (R03947, EC 1.3.1.76). Catalysed by uroporphyrin-III C-methyltransferase / precorrin-2 dehydrogenase / sirohydrochlorin ferrochelatase: AV944_03450.
(8) Sirohydrochlorin <=> Siroheme. Siroheme + 2 H+ <=> Fe2+ + Sirohydrochlorin (R02864, EC 4.99.1.4). Catalysed by uroporphyrin-III C-methyltransferase / precorrin-2 dehydrogenase / sirohydrochlorin ferrochelatase: AV944_03450.

Trehalose biosynthesis, D-glucose-1P => trehalose (module M00565, partly present)
(1) D-Glucose 1-phosphate <=> ADP-glucose. ATP + D-Glucose 1-phosphate <=> Diphosphate + ADP-glucose (R00948, EC 2.7.7.27). Catalysed by glucose-1-phosphate adenylyltransferase: AV944_17250.
(2) ADP-glucose <=> Amylose. Reaction R02421. No gene is listed for this step.
(3) Amylose <=> Starch (R02110, EC 2.4.1.18). Catalysed by 1,4-alpha-glucan branching enzyme: AV944_17245.
(4) Starch <=> Maltodextrin. Starch + n H2O <=> (n+1) Maltodextrin (R11261, EC 3.2.1.68). Catalysed by isoamylase: AV944_10750.
(5) Maltodextrin <=> 1-alpha-D-[(1->4)-alpha-D-Glucosyl](n-1)-alpha-D-glucopyranoside (R01824, EC 5.4.99.15). Catalysed by (1->4)-alpha-D-glucan 1-alpha-D-glucosylmutase: AV944_10735.
(6) 1-alpha-D-[(1->4)-alpha-D-Glucosyl](n-1)-alpha-D-glucopyranoside <=> alpha,alpha-Trehalose. 1-alpha-D-[(1->4)-alpha-D-Glucosyl](n-1)-alpha-D-glucopyranoside + H2O <=> alpha,alpha-Trehalose + Maltodextrin (R11256, EC 3.2.1.141). Catalysed by maltooligosyltrehalose trehalohydrolase: AV944_10745.

Ornithine-ammonia cycle (module M00978, partly present)
(1) Ammonia <=> L-Glutamine. ATP + L-Glutamate + Ammonia <=> ADP + Orthophosphate + L-Glutamine (R00253, EC 6.3.1.2). Catalysed by glutamine synthetase: glnA (AV944_07450).
(2) L-Glutamine <=> Carbamoyl phosphate. 2 ATP + L-Glutamine + HCO3- + H2O <=> 2 ADP + Orthophosphate + L-Glutamate + Carbamoyl phosphate (R00575, EC 6.3.5.5). Catalysed by carbamoyl-phosphate synthase large subunit: AV944_13465; carbamoyl-phosphate synthase small subunit: AV944_13470.
(3) Carbamoyl phosphate <=> L-Citrulline. Carbamoyl phosphate + L-Ornithine <=> Orthophosphate + L-Citrulline (R01398, EC 2.1.3.3). Catalysed by ornithine carbamoyltransferase: AV944_15640.
(4) L-Citrulline <=> N-(L-Arginino)succinate. ATP + L-Citrulline + L-Aspartate <=> AMP + Diphosphate + N-(L-Arginino)succinate (R01954, EC 6.3.4.5). Catalysed by argininosuccinate synthase: AV944_01625.
(5) N-(L-Arginino)succinate <=> L-Arginine. N-(L-Arginino)succinate <=> Fumarate + L-Arginine (R01086, EC 4.3.2.1). Catalysed by argininosuccinate lyase: AV944_03440.
(6) L-Arginine <=> CO2 + Ammonia. Reaction R13308. No gene is listed for this step.

Pantothenate biosynthesis, valine/L-aspartate => pantothenate (module M00119, partly present)
(1) L-Valine <=> 3-Methyl-2-oxobutanoic acid. Reaction R01214 (AV944_08410), as in step 5 of module M00019.
(2) 3-Methyl-2-oxobutanoic acid <=> 2-Dehydropantoate. 5,10-Methylenetetrahydrofolate + 3-Methyl-2-oxobutanoic acid + H2O <=> Tetrahydrofolate + 2-Dehydropantoate (R01226, EC 2.1.2.11). Catalysed by 3-methyl-2-oxobutanoate hydroxymethyltransferase: AV944_11655.
(3) 2-Dehydropantoate <=> (R)-Pantoate. Reaction R02472. No gene is listed for this step.
(4) New starting compound: L-Aspartate <=> beta-Alanine. Reaction R00489. No gene is listed for this step.
(5) (R)-Pantoate + beta-Alanine <=> Pantothenate. ATP + (R)-Pantoate + beta-Alanine <=> AMP + Diphosphate + Pantothenate (R02473, EC 6.3.2.1). Catalysed by pantoate--beta-alanine ligase: AV944_05280.

C10-C20 isoprenoid biosynthesis, bacteria (module M00364, partly present)
(1) Dimethylallyl diphosphate + Isopentenyl diphosphate <=> Geranyl diphosphate. Dimethylallyl diphosphate + Isopentenyl diphosphate <=> Diphosphate + Geranyl diphosphate (R01658, EC 2.5.1.1). Catalysed by farnesyl diphosphate synthase: AV944_04800.
(2) Geranyl diphosphate + Isopentenyl diphosphate <=> trans,trans-Farnesyl diphosphate. Geranyl diphosphate + Isopentenyl diphosphate <=> Diphosphate + trans,trans-Farnesyl diphosphate (R02003, EC 2.5.1.10). Catalysed by farnesyl diphosphate synthase: AV944_04800.
(3) trans,trans-Farnesyl diphosphate + Isopentenyl diphosphate <=> Geranylgeranyl diphosphate. Reaction R02061. No gene is listed for this step.

Lutein biosynthesis, plants, lycopene => lutein (module M01040, partly present)
(1) Lycopene <=> delta-Carotene. Reaction R06963. No gene is listed for this step.
(2) delta-Carotene <=> alpha-Carotene (R06962, EC 5.5.1.19). Catalysed by lycopene beta-cyclase: AV944_01210.
(3) alpha-Carotene <=> Zeinoxanthin. alpha-Carotene + 2 Reduced ferredoxin + H+ + Oxygen <=> Zeinoxanthin + 2 Oxidized ferredoxin + H2O (R07530, EC 1.14.15.24). Catalysed by beta-carotene 3-hydroxylase: AV944_02080.
(4) Zeinoxanthin <=> Lutein. Reaction R07531. No gene is listed for this step.

Further reactions
* Delta7-Avenasterol <=> 5-Dehydroavenasterol. Delta7-Avenasterol + 2 Ferrocytochrome b5 + Oxygen + 2 H+ <=> 5-Dehydroavenasterol + 2 Ferricytochrome b5 + 2 H2O (R07486, EC 1.14.19.20). Catalysed by Delta7-sterol 5-desaturase: AV944_01265.
* Episterol <=> 5-Dehydroepisterol. Episterol + 2 Ferrocytochrome b5 + Oxygen + 2 H+ <=> 5-Dehydroepisterol + 2 Ferricytochrome b5 + 2 H2O (R07491, EC 1.14.19.20). Catalysed by Delta7-sterol 5-desaturase: AV944_01265.
* 3-Oxo-OPC8-CoA <=> OPC6-CoA. OPC6-CoA + Acetyl-CoA <=> CoA + 3-Oxo-OPC8-CoA (R07891, EC 2.3.1.16). Catalysed by acetyl-CoA acyltransferase: AV944_13375.
* 3-Oxo-OPC6-CoA <=> OPC4-CoA. OPC4-CoA + Acetyl-CoA <=> CoA + 3-Oxo-OPC6-CoA (R07895, EC 2.3.1.16). Catalysed by acetyl-CoA acyltransferase: AV944_13375.
* 3-Oxo-OPC4-CoA <=> (+)-7-Isojasmonic acid CoA. (+)-7-Isojasmonic acid CoA + Acetyl-CoA <=> CoA + 3-Oxo-OPC4-CoA (R07899, EC 2.3.1.16). Catalysed by acetyl-CoA acyltransferase: AV944_13375.
* Acetyl-CoA <=> Acetoacetyl-CoA. 2 Acetyl-CoA <=> CoA + Acetoacetyl-CoA (R00238, EC 2.3.1.16, 2.3.1.9). Catalysed by acetyl-CoA C-acetyltransferase: AV944_05640, AV944_16585; acetyl-CoA acyltransferase: AV944_13375.
* 2-Phosphoglycolate <=> Glycolate. 2-Phosphoglycolate + H2O <=> Glycolate + Orthophosphate (R01334, EC 3.1.3.18). Catalysed by phosphoglycolate phosphatase: AV944_10645, AV944_15335.
* Hydrogen peroxide <=> Oxygen. 2 Hydrogen peroxide <=> Oxygen + 2 H2O (R00009, EC 1.11.1.6). Catalysed by catalase: AV944_09990, AV944_17575.
* Glycine <=> L-Serine. 5,10-Methylenetetrahydrofolate + Glycine + H2O <=> Tetrahydrofolate + L-Serine (R00945, EC 2.1.2.1). Catalysed by glycine hydroxymethyltransferase: glyA (AV944_04000).
* Hydroxypyruvate <=> D-Glycerate. D-Glycerate + NAD+ <=> Hydroxypyruvate + NADH + H+ (R01388, EC 1.1.1.26). Catalysed by glyoxylate reductase: AV944_05630.
* D-Glycerate <=> 3-Phospho-D-glycerate. ATP + D-Glycerate <=> ADP + 3-Phospho-D-glycerate (R01514, EC 2.7.1.31). Catalysed by D-glycerate 3-kinase: AV944_06310.
* Glycine <=> Ammonia. Glycine + Tetrahydrofolate + NAD+ <=> 5,10-Methylenetetrahydrofolate + Ammonia + CO2 + NADH + H+ (R01221, EC 1.4.1.27). Catalysed by glycine cleavage system P protein (glycine dehydrogenase) subunit 1: AV944_15020; glycine cleavage system P protein (glycine dehydrogenase) subunit 2: AV944_15015; dihydrolipoyl dehydrogenase: AV944_14555, AV944_16195; glycine cleavage system T protein (aminomethyltransferase): AV944_15030; glycine cleavage system H protein: AV944_15025.
* Demethylmenaquinol <=> Menaquinol. Demethylmenaquinol + S-Adenosyl-L-methionine <=> Menaquinol + S-Adenosyl-L-homocysteine (R09736, EC 2.1.1.163). Catalysed by demethylmenaquinone methyltransferase / 2-methoxy-6-polyprenyl-1,4-benzoquinol methylase: ubiE.
* D-Fructose 6-phosphate <=> D-Mannose 6-phosphate. D-Mannose 6-phosphate <=> D-Fructose 6-phosphate (R00772, EC 5.3.1.8). Catalysed by mannose-6-phosphate isomerase: AV944_15560.
* D-Mannose 6-phosphate <=> D-Mannose 1-phosphate (R01818, EC 5.4.2.8). Catalysed by phosphomannomutase: AV944_05265.
* D-Mannose 1-phosphate <=> GDP-mannose. GTP + D-Mannose 1-phosphate <=> Diphosphate + GDP-mannose (R00885, EC 2.7.7.13). Catalysed by mannose-1-phosphate guanylyltransferase: AV944_08860.
* L-Galactose <=> L-Galactono-1,4-lactone. L-Galactose + NAD+ <=> L-Galactono-1,4-lactone + NADH + H+ (R07675, EC 1.1.1.122). Catalysed by D-threo-aldose 1-dehydrogenase: AV944_06230.
* Glycine <=> 5-Aminolevulinate. Succinyl-CoA + Glycine <=> 5-Aminolevulinate + CoA + CO2 (R00830, EC 2.3.1.37). Catalysed by 5-aminolevulinate synthase: AV944_03980.
* Anthraniloyl-CoA <=> 2-Methylquinolin-4-ol. Anthraniloyl-CoA + 2 Malonyl-CoA <=> 2-Methylquinolin-4-ol + 3 CO2 + 3 CoA (R12049, EC 2.3.1.-). Catalysed by acyl carrier protein: AV944_05780, AV944_12275.
* Indoleglycerol phosphate <=> Indole. Indoleglycerol phosphate <=> Indole + D-Glyceraldehyde 3-phosphate (R02340, EC 4.2.1.20). Catalysed by tryptophan synthase alpha chain: trpA; tryptophan synthase beta chain: AV944_10935.
* L-Methionine <=> S-Adenosyl-L-methionine. Orthophosphate + Diphosphate + S-Adenosyl-L-methionine <=> ATP + L-Methionine + H2O (R00177, EC 2.5.1.6). Catalysed by S-adenosylmethionine synthetase: AV944_17170.
* L-Tryptophan <=> 7-Chloro-L-tryptophan. L-Tryptophan + FADH2 + Cl- + Oxygen + H+ <=> 7-Chloro-L-tryptophan + FAD + 2 H2O (R09570, EC 1.14.19.9). Catalysed by tryptophan 7-halogenase: AV944_00760, AV944_06965, AV944_06970, AV944_06975, AV944_08315, AV944_09340, AV944_10045, AV944_10225, AV944_11935, AV944_13075, AV944_13305.
* Canthaxanthin <=> Phoenicoxanthin. Canthaxanthin + 2 Reduced ferredoxin + H+ + Oxygen <=> Phoenicoxanthin + 2 Oxidized ferredoxin + H2O (R07568, EC 1.14.15.24). Catalysed by beta-carotene 3-hydroxylase: AV944_02080.
* Phoenicoxanthin <=> Astaxanthin. Phoenicoxanthin + 2 Reduced ferredoxin + H+ + Oxygen <=> Astaxanthin + 2 Oxidized ferredoxin + H2O (R07572, EC 1.14.15.24). Catalysed by beta-carotene 3-hydroxylase: AV944_02080.
* L-Arogenate <=> L-Phenylalanine. L-Arogenate <=> L-Phenylalanine + H2O + CO2 (R00691, EC 4.2.1.51). Catalysed by prephenate dehydratase: AV944_15905.
* L-Glutamate + L-Cysteine => gamma-L-Glutamyl-L-cysteine. ATP + L-Glutamate + L-Cysteine <=> ADP + Orthophosphate + gamma-L-Glutamyl-L-cysteine (R00894, EC 6.3.2.2). Catalysed by glutamate---cysteine ligase: AV944_17205.
* L-Histidine => Hercynine. L-Histidine + 3 S-Adenosyl-L-methionine + H+ <=> Hercynine + 3 S-Adenosyl-L-homocysteine (R01169, EC 2.1.1.44). Catalysed by L-histidine Nalpha-methyltransferase: AV944_01330.
* trans,trans-Farnesyl diphosphate <=> di-trans,poly-cis-Undecaprenyl diphosphate. trans,trans-Farnesyl diphosphate + 8 Isopentenyl diphosphate <=> di-trans,poly-cis-Undecaprenyl diphosphate + 8 Diphosphate (R06447, EC 2.5.1.31). Catalysed by undecaprenyl diphosphate synthase: AV944_08210.
* trans,trans-Farnesyl diphosphate <=> all-trans-Octaprenyl diphosphate. trans,trans-Farnesyl diphosphate + 5 Isopentenyl diphosphate <=> all-trans-Octaprenyl diphosphate + 5 Diphosphate (R09248, EC 2.5.1.90). Catalysed by octaprenyl-diphosphate synthase: AV944_00070.
* Acyl-carrier protein + Malonyl-CoA <=> Malonyl-[acyl-carrier protein]. Malonyl-CoA + Acyl-carrier protein <=> CoA + Malonyl-[acyl-carrier protein] (R01626, EC 2.3.1.39). Catalysed by [acyl-carrier-protein] S-malonyltransferase: AV944_12290.
* Acetyl-CoA <=> Malonyl-CoA. ATP + Acetyl-CoA + HCO3- <=> ADP + Orthophosphate + Malonyl-CoA (R00742, EC 6.4.1.2). Catalysed by acetyl-CoA carboxylase, biotin carboxylase subunit: AV944_07465; acetyl-CoA carboxylase carboxyl transferase subunit alpha: AV944_11770; acetyl-CoA carboxylase carboxyl transferase subunit beta: AV944_10925; acetyl-CoA carboxylase biotin carboxyl carrier protein: AV944_07470.
* Acetate <=> Acetyl-CoA. ATP + Acetate + CoA <=> AMP + Diphosphate + Acetyl-CoA (R00235, EC 6.2.1.1). Catalysed by acetyl-CoA synthetase: AV944_00810.
* Propanoyl-CoA + Acetyl-CoA <=> 2-Methylacetoacetyl-CoA. Propanoyl-CoA + Acetyl-CoA <=> CoA + 2-Methylacetoacetyl-CoA (R00927, EC 2.3.1.16). Catalysed by acetyl-CoA acyltransferase: AV944_13375.
* cis-beta-D-Glucosyl-2-hydroxycinnamate <=> cis-2-Hydroxycinnamate. cis-beta-D-Glucosyl-2-hydroxycinnamate + H2O <=> cis-2-Hydroxycinnamate + D-Glucose (R04998, EC 3.2.1.21). Catalysed by beta-glucosidase: AV944_07190, AV944_10250, AV944_11910, AV944_13185; beta-glucosidase: AV944_06955.
* Acetaldehyde <=> Acetate. Acetaldehyde + NADP+ + H2O <=> Acetate + NADPH + H+ (R00711, EC 1.2.1.-). Catalysed by aldehyde dehydrogenase: AV944_01535.
* Malonyl-CoA <=> Dodecanoyl-[acyl-carrier protein]. Malonyl-CoA + Acetyl-CoA <=> Dodecanoyl-[acyl-carrier protein] (R11671). Catalysed by 3-oxoacyl-[acyl-carrier protein] reductase: AV944_11995, AV944_12280, AV944_17335; enoyl-[acyl-carrier protein] reductase I: AV944_04660; [acyl-carrier-protein] S-malonyltransferase: AV944_12290.
* 4-Hydroxybenzoyl-CoA <=> 4-Hydroxybenzoate. 4-Hydroxybenzoyl-CoA + H2O <=> 4-Hydroxybenzoate + CoA (R01301, EC 3.1.2.23). Catalysed by 4-hydroxybenzoyl-CoA thioesterase: AV944_07740.
* L-Aspartate <=> Oxaloacetate. L-Aspartate + 2-Oxoglutarate <=> Oxaloacetate + L-Glutamate (R00355, EC 2.6.1.1). Catalysed by aspartate aminotransferase: AV944_01670.
* Oxaloacetate <=> Phosphoenolpyruvate. ATP + Oxaloacetate <=> ADP + Phosphoenolpyruvate + CO2 (R00341, EC 4.1.1.49). Catalysed by phosphoenolpyruvate carboxykinase (ATP): AV944_11495.
* Pyruvate <=> Phosphoenolpyruvate. ATP + Pyruvate <=> ADP + Phosphoenolpyruvate (R00200, EC 2.7.1.40). Catalysed by pyruvate kinase: AV944_16185.
* Pyruvate <=> Acetyl-CoA. Pyruvate + CoA + NAD+ <=> Acetyl-CoA + CO2 + NADH + H+ (R00209, EC 1.2.1.104). Catalysed by pyruvate dehydrogenase E1 component subunit alpha: AV944_08785; pyruvate dehydrogenase E1 component subunit beta: AV944_08790; dihydrolipoyl dehydrogenase: AV944_14555, AV944_16195; pyruvate dehydrogenase E2 component (dihydrolipoyllysine-residue acetyltransferase): AV944_14570.
* Sinapyl alcohol <=> Syringyl lignin (R03919, EC 1.11.1.21). Catalysed by catalase-peroxidase: AV944_02545, AV944_07940, AV944_09465.
* Dopamine <=> 3,4-Dihydroxyphenylacetaldehyde. Dopamine + H2O + Oxygen <=> 3,4-Dihydroxyphenylacetaldehyde + Ammonia + Hydrogen peroxide (R04300, EC 1.4.3.4). Catalysed by monoamine oxidase: AV944_10030, AV944_13705.
* L-Tyrosine <=> 3-(4-Hydroxyphenyl)pyruvate. L-Tyrosine + 2-Oxoglutarate <=> 3-(4-Hydroxyphenyl)pyruvate + L-Glutamate (R00734, EC 2.6.1.1, 2.6.1.57, 2.6.1.9). Catalysed by aspartate aminotransferase: AV944_01670; histidinol-phosphate aminotransferase: AV944_01860; aromatic-amino-acid transaminase: AV944_11885.
* Coniferyl alcohol <=> Guaiacyl lignin (R02596, EC 1.11.1.21). Catalysed by catalase-peroxidase: AV944_02545, AV944_07940, AV944_09465.
* 4-Coumaryl alcohol <=> p-Hydroxyphenyl lignin (R04007, EC 1.11.1.21). Catalysed by catalase-peroxidase: AV944_02545, AV944_07940, AV944_09465.
* all-trans-Neurosporene <=> beta-Zeacarotene (R04801, EC 5.5.1.19). Catalysed by lycopene beta-cyclase: AV944_01210.
* Dimethylallyl diphosphate <=> tRNA containing 6-isopentenyladenosine. Dimethylallyl diphosphate + tRNA adenine <=> Diphosphate + tRNA containing 6-isopentenyladenosine (R01122, EC 2.5.1.75). Catalysed by tRNA dimethylallyltransferase: AV944_14180.
* Dimethylallyl diphosphate <=> 1-Hydroxy-2-methyl-2-butenyl 4-diphosphate. Dimethylallyl diphosphate + 2 Oxidized ferredoxin + H2O <=> 1-Hydroxy-2-methyl-2-butenyl 4-diphosphate + 2 Reduced ferredoxin + 2 H+ (R08210, EC 1.17.7.4). Catalysed by 4-hydroxy-3-methylbut-2-en-1-yl diphosphate reductase: ispH.
* Menaquinone <=> Menaquinol. Menaquinone + H+ + NADH <=> Menaquinol + NAD+ (R02964, EC 1.6.5.2). Catalysed by NAD(P)H dehydrogenase (quinone): AV944_08585; NAD(P)H dehydrogenase (quinone): AV944_14710.
* Isochorismate <=> Salicylate. Isochorismate <=> Salicylate + Pyruvate (R06602, EC 4.2.99.21). Catalysed by isochorismate pyruvate lyase: AV944_01380, AV944_04030.
* Phylloquinol <=> Phylloquinone. Phylloquinone + NADH + H+ <=> Phylloquinol + NAD+ (R03816, EC 1.6.5.2). Catalysed by NAD(P)H dehydrogenase (quinone): AV944_08585; NAD(P)H dehydrogenase (quinone): AV944_14710.
* L-Valine <=> 3-Methyl-2-oxobutanoic acid. L-Valine + H2O + NAD+ <=> 3-Methyl-2-oxobutanoic acid + Ammonia + NADH + H+ (R01434, EC 1.4.1.9). Catalysed by leucine dehydrogenase: AV944_05985, AV944_16480.
* L-Isoleucine <=> (S)-3-Methyl-2-oxopentanoic acid. L-Isoleucine + NAD+ + H2O <=> (S)-3-Methyl-2-oxopentanoic acid + Ammonia + NADH + H+ (R02196, EC 1.4.1.9). Catalysed by leucine dehydrogenase: AV944_05985, AV944_16480.
* 2-Oxoglutarate <=> Succinyl-CoA. 2-Oxoglutarate + CoA + NAD+ <=> Succinyl-CoA + CO2 + NADH + H+ (R08549, EC 1.2.1.105). Catalysed by 2-oxoglutarate dehydrogenase E1 component: sucA (AV944_16205); dihydrolipoyl dehydrogenase: AV944_14555, AV944_16195; 2-oxoglutarate dehydrogenase E2 component (dihydrolipoamide succinyltransferase): AV944_16200.
* L-Glutamate <=> 2-Oxoglutarate. 2 L-Glutamate + NADP+ <=> L-Glutamine + 2-Oxoglutarate + NADPH + H+ (R00114, EC 1.4.1.13). Catalysed by glutamate synthase (NADPH) large chain: AV944_03285; glutamate synthase (NADPH) small chain: AV944_03275.
* L-Glutamate <=> L-Glutamyl 5-phosphate. ATP + L-Glutamate <=> ADP + L-Glutamyl 5-phosphate (R00239, EC 2.7.2.11). Catalysed by glutamate 5-kinase: AV944_05790.
* L-Glutamate <=> N-Acetyl-L-glutamate. Acetyl-CoA + L-Glutamate <=> CoA + N-Acetyl-L-glutamate (R00259, EC 2.3.1.1). Catalysed by glutamate N-acetyltransferase / amino-acid N-acetyltransferase: AV944_12575.
* N-Acetyl-L-glutamate <=> N-Acetyl-L-glutamate 5-phosphate. ATP + N-Acetyl-L-glutamate <=> ADP + N-Acetyl-L-glutamate 5-phosphate (R02649, EC 2.7.2.8). Catalysed by acetylglutamate kinase: AV944_02670.
* Heme <=> Heme O. Heme + H2O + trans,trans-Farnesyl diphosphate <=> Heme O + Diphosphate (R07411, EC 2.5.1.141). Catalysed by heme o synthase: AV944_02800.
* Heme O <=> Heme A. Heme O + H2O + 2 Acceptor <=> Heme A + 2 Reduced acceptor (R07412, EC 1.17.99.9). Catalysed by heme a synthase: AV944_08935.
* Heme <=> Biliverdin-IX-delta. Heme + 3 Reduced acceptor + 3 Oxygen <=> Biliverdin-IX-delta + CO + Fe2+ + 3 Acceptor + 3 H2O (R11816, EC 1.14.99.58). Catalysed by heme oxygenase (biliverdin-IX-beta and delta-forming): AV944_07335.
* 3-Phospho-D-glycerate <=> 3-Phospho-D-glyceroyl phosphate. ATP + 3-Phospho-D-glycerate <=> ADP + 3-Phospho-D-glyceroyl phosphate (R01512, EC 2.7.2.3). Catalysed by phosphoglycerate kinase: pgk (AV944_12985).
* 3-Phospho-D-glycerate <=> 3-Phosphonooxypyruvate. 3-Phospho-D-glycerate + NAD+ <=> 3-Phosphonooxypyruvate + NADH + H+ (R01513, EC 1.1.1.95). Catalysed by D-3-phosphoglycerate dehydrogenase / 2-oxoglutarate reductase: AV944_04625.
* L-Serine <=> Pyruvate. L-Serine <=> Pyruvate + Ammonia (R00220, EC 4.3.1.17, 4.3.1.19). Catalysed by L-serine dehydratase: AV944_08255; threonine dehydratase: AV944_13785, AV944_14620.
* L-Serine <=> O-Phospho-L-serine. O-Phospho-L-serine + H2O <=> L-Serine + Orthophosphate (R00582, EC 3.1.3.3). Catalysed by phosphoserine phosphatase: AV944_14175.
* O-Phospho-L-serine <=> 3-Phosphonooxypyruvate. O-Phospho-L-serine + 2-Oxoglutarate <=> 3-Phosphonooxypyruvate + L-Glutamate (R04173, EC 2.6.1.52). Catalysed by phosphoserine aminotransferase: AV944_04620.
* L-Cystathionine <=> L-Homocysteine. L-Cystathionine + H2O <=> L-Homocysteine + Ammonia + Pyruvate (R01286, EC 4.4.1.13). Catalysed by cysteine-S-conjugate beta-lyase: AV944_16960.
* L-Homocysteine <=> L-Methionine. 5-Methyltetrahydrofolate + L-Homocysteine <=> Tetrahydrofolate + L-Methionine (R00946, EC 2.1.1.13). Catalysed by 5-methyltetrahydrofolate--homocysteine methyltransferase: AV944_14670, AV944_14675.
* 2-(2'-Methylthio)ethylmalic acid <=> 3-(2'-Methylthio)ethylmalic acid (R08620, EC 4.2.1.170). Catalysed by 3-isopropylmalate/(R)-2-methylmalate dehydratase large subunit: AV944_07515.
* 2-Oxo-5-methylthiopentanoic acid <=> Homomethionine. 2-Oxo-5-methylthiopentanoic acid + L-Amino acid <=> Homomethionine + 2-Oxo acid (R08622, EC 2.6.1.-). Catalysed by branched-chain amino acid aminotransferase: AV944_08410.
* 2-Phospho-D-glycerate <=> Phosphoenolpyruvate. 2-Phospho-D-glycerate <=> Phosphoenolpyruvate + H2O (R00658, EC 4.2.1.11). Catalysed by enolase 1/2/3: eno (AV944_10845), AV944_17665.
* 2-Phospho-D-glycerate <=> 3-Phospho-D-glycerate (R01518, EC 5.4.2.11). Catalysed by 2,3-bisphosphoglycerate-dependent phosphoglycerate mutase: gpmA (AV944_03895), AV944_17660.
* Ammonia <=> L-Glutamine. L-Glutamine + H2O <=> L-Glutamate + Ammonia (R00256, EC 3.5.1.2, 6.3.5.5). Catalysed by glutaminase: AV944_00925; carbamoyl-phosphate synthase large subunit: AV944_13465; carbamoyl-phosphate synthase small subunit: AV944_13470; phosphoribosylformylglycinamidine synthase subunit PurQ / glutaminase: AV944_05440.
* L-Proline <=> (S)-1-Pyrroline-5-carboxylate. L-Proline + NAD+ <=> (S)-1-Pyrroline-5-carboxylate + NADH + H+ (R01248, EC 1.5.1.2). Catalysed by pyrroline-5-carboxylate reductase: AV944_08400.
* L-Proline <=> (S)-1-Pyrroline-5-carboxylate. L-Proline + NADP+ <=> (S)-1-Pyrroline-5-carboxylate + NADPH + H+ (R01251, EC 1.5.1.2). Catalysed by pyrroline-5-carboxylate reductase: AV944_08400.
* L-Proline <=> (S)-1-Pyrroline-5-carboxylate. L-Proline + Quinone <=> (S)-1-Pyrroline-5-carboxylate + Hydroquinone (R01253, EC 1.5.5.2). Catalysed by RHH-type transcriptional regulator, proline utilization regulon repressor / proline dehydrogenase / delta 1-pyrroline-5-carboxylate dehydrogenase: AV944_14950.
* ATP + Glycerol <=> ADP + sn-Glycerol 3-phosphate (R00847, EC 2.7.1.30). Catalysed by glycerol kinase: AV944_08050.
* Links Triacylglycerol and 1,2-Diacyl-sn-glycerol. Triacylglycerol + H2O <=> 1,2-Diacyl-sn-glycerol + Fatty acid (R02250, EC 3.1.1.3). Catalysed by triacylglycerol lipase: AV944_16250.
* CDP-diacylglycerol <=> Phosphatidylserine. CDP-diacylglycerol + L-Serine <=> CMP + Phosphatidylserine (R01800, EC 2.7.8.8). Catalysed by CDP-diacylglycerol---serine O-phosphatidyltransferase: AV944_08180.
* Phosphatidylserine <=> Phosphatidylethanolamine. Phosphatidylserine <=> Phosphatidylethanolamine + CO2 (R02055, EC 4.1.1.65). Catalysed by phosphatidylserine decarboxylase: AV944_05720, AV944_08175.
* Phosphatidate <=> CDP-diacylglycerol. CTP + Phosphatidate <=> Diphosphate + CDP-diacylglycerol (R01799, EC 2.7.7.41). Catalysed by phosphatidate cytidylyltransferase: AV944_08215.
* Phosphatidate <=> 1-Acyl-sn-glycerol 3-phosphate. Phosphatidate + CoA <=> 1-Acyl-sn-glycerol 3-phosphate + Acyl-CoA (R02241, EC 2.3.1.51). Catalysed by 1-acyl-sn-glycerol-3-phosphate acyltransferase: AV944_01870.
* Phosphatidylcholine <=> 1,2-Diacyl-sn-glycerol. Phosphatidylcholine + H2O <=> 1,2-Diacyl-sn-glycerol + Choline phosphate (R01312, EC 3.1.4.3). Catalysed by phospholipase C: AV944_06995.
* Phosphatidylethanolamine <=> 1,2-Diacyl-sn-glycerol. Phosphatidylethanolamine + H2O <=> 1,2-Diacyl-sn-glycerol + Ethanolamine phosphate (R02052, EC 3.1.4.3). Catalysed by phospholipase C: AV944_06995.
* Phosphatidylethanolamine <=> Phosphatidyl-N-methylethanolamine. S-Adenosyl-L-methionine + Phosphatidylethanolamine <=> S-Adenosyl-L-homocysteine + Phosphatidyl-N-methylethanolamine (R02056, EC 2.1.1.17). Catalysed by phosphatidylethanolamine/phosphatidyl-N-methylethanolamine N-methyltransferase: AV944_05735.
* Phosphatidyl-N-methylethanolamine <=> Phosphatidyl-N-dimethylethanolamine. S-Adenosyl-L-methionine + Phosphatidyl-N-methylethanolamine <=> S-Adenosyl-L-homocysteine + Phosphatidyl-N-dimethylethanolamine (R03424, EC 2.1.1.71). Catalysed by phosphatidylethanolamine/phosphatidyl-N-methylethanolamine N-methyltransferase: AV944_05735.
